RA2 (SystemsBioinformatics/pub-data): Pentose phosphate pathway
Organism: Pseudomonas putida KT2440
28 reactions and 44 genes.

1. D-glucose:quinone 1-oxidoreductase, EC 1.1.5.9
   D-Glucose + Quinone <=> D-Glucono-1,5-lactone + Hydroquinone (C15603)  (system)
   Genes: PP_1661

2. beta-D-Glucose:NAD+ 1-oxoreductase, EC 1.1.1.47
   NAD+ + beta-D-Glucose <=> NADH + H+ + D-Glucono-1,5-lactone  (system)
   Genes: PP_1914 or PP_2783 or PP_1946 or PP_1953 or PP_1852 or PP_3926 or PP_3073 or PP_2784 or PP_2723 or PP_1817 or PP_3547 or PP_2794 or PP_2002 or PP_1951 or PP_2503

3. beta-D-Glucose:NADP+ 1-oxoreductase, EC 1.1.1.47
   NADP+ + beta-D-Glucose <=> NADPH + H+ + D-Glucono-1,5-lactone  (system)
   Genes: PP_1914 or PP_2783 or PP_1946 or PP_1953 or PP_1852 or PP_3926 or PP_3073 or PP_2784 or PP_2723 or PP_1817 or PP_3547 or PP_2794 or PP_2002 or PP_1951 or PP_2503

4. D-glucose:ubiquinone oxidoreductase, EC 1.1.5.2
   D-Glucose + Ubiquinone <=> D-Glucono-1,5-lactone + Ubiquinol  (system)
   Genes: PP_1444 or PP_3569

5. ATP:D-ribose 5-phosphotransferase, EC 2.7.1.15
   ATP + D-Ribose <=> ADP + D-Ribose 5-phosphate  (system)
   Genes: PP_2458

6. ATP:D-ribose-5-phosphate diphosphotransferase, EC 2.7.6.1
   ATP + D-Ribose 5-phosphate <=> AMP + 5-Phospho-alpha-D-ribose 1-diphosphate  (system)
   Genes: PP_0722 or PP_2744

7. D-ribose-5-phosphate aldose-ketose-isomerase, EC 5.3.1.6
   D-Ribose 5-phosphate <=> D-Ribulose 5-phosphate  (system)
   Genes: PP_5150

8. 6-phospho-D-gluconate:NADP+ 2-oxidoreductase (decarboxylating), EC 1.1.1.44, 1.1.1.351
   NADP+ + 6-Phospho-D-gluconate <=> NADPH + CO2 + H+ + D-Ribulose 5-phosphate  (system)
   Genes: PP_4043

9. D-Ribulose-5-phosphate 3-epimerase, EC 5.1.3.1
   D-Ribulose 5-phosphate <=> D-Xylulose 5-phosphate  (system)
   Genes: PP_0415

10. sedoheptulose-7-phosphate:D-glyceraldehyde-3-phosphate glycolaldehyde transferase, EC 2.2.1.1
   D-Glyceraldehyde 3-phosphate + Sedoheptulose 7-phosphate <=> D-Ribose 5-phosphate + D-Xylulose 5-phosphate  (system)
   Genes: PP_4965

11. D-Ribose 1,5-phosphomutase, EC 5.4.2.2, 5.4.2.7
   alpha-D-Ribose 1-phosphate <=> D-Ribose 5-phosphate  (system)
   Genes: PP_3578 or PP_1777 or PP_5288

12. beta-D-Fructose 6-phosphate:D-glyceraldehyde-3-phosphate glycolaldehyde transferase, EC 2.2.1.1
   D-Glyceraldehyde 3-phosphate + beta-D-Fructose 6-phosphate <=> D-Xylulose 5-phosphate + D-Erythrose 4-phosphate  (system)
   Genes: PP_4965

13. sedoheptulose-7-phosphate:D-glyceraldehyde-3-phosphate glyceronetransferase, EC 2.2.1.2
   D-Glyceraldehyde 3-phosphate + Sedoheptulose 7-phosphate <=> D-Erythrose 4-phosphate + beta-D-Fructose 6-phosphate  (system)
   Genes: PP_2168

14. 6-phospho-D-gluconate:NAD+ 2-oxidoreductase (decarboxylating), EC 1.1.1.343, 1.1.1.351
   NAD+ + 6-Phospho-D-gluconate <=> NADH + CO2 + H+ + D-Ribulose 5-phosphate  (system)
   Genes: PP_4043

15. ATP:D-Gluconate 6-phosphotransferase, EC 2.7.1.12
   ATP + D-Gluconic acid <=> ADP + 6-Phospho-D-gluconate  (system)
   Genes: PP_3416

16. 6-Phospho-2-dehydro-D-gluconate:NAD+ 2-oxidoreductase, EC 1.1.1.43
   NAD+ + 6-Phospho-D-gluconate <=> NADH + H+ + 6-Phospho-2-dehydro-D-gluconate  (system)
   Genes: PP_3376 or PP_1261

17. 6-phospho-D-gluconate:NADP+ 2-oxidoreductase, EC 1.1.1.43
   NADP+ + 6-Phospho-D-gluconate <=> NADPH + H+ + 6-Phospho-2-dehydro-D-gluconate  (system)
   Genes: PP_3376 or PP_1261

18. ATP:2-dehydro-D-gluconate 6-phosphate, EC 2.7.1.13
   ATP + 2-Keto-D-gluconic acid <=> ADP + 6-Phospho-2-dehydro-D-gluconate  (system)
   Genes: PP_3378

19. 6-Phospho-D-glucono-1,5-lactone lactonohydrolase, EC 3.1.1.31
   H2O + D-Glucono-1,5-lactone 6-phosphate <=> 6-Phospho-D-gluconate  (system)
   Genes: PP_2021

20. 6-Phospho-D-gluconate hydro-lyase(2-dehydro-3-deoxy-6-phospho-D-gluconate-forming), EC 4.2.1.12
   6-Phospho-D-gluconate <=> H2O + 2-Dehydro-3-deoxy-6-phospho-D-gluconate  (system)
   Genes: PP_1010

21. 2-dehydro-3-deoxy-6-phospho-D-gluconate D-glyceraldehyde-3-phosphate-lyase (pyruvate-forming), EC 4.1.2.14, 4.1.2.55
   2-Dehydro-3-deoxy-6-phospho-D-gluconate <=> Pyruvate + D-Glyceraldehyde 3-phosphate  (system)
   Genes: PP_1024

22. D-gluconate:NADP+ 2-oxidoreductase, EC 1.1.1.215
   NADP+ + D-Gluconic acid <=> NADPH + H+ + 2-Keto-D-gluconic acid  (system)
   Genes: PP_3376 or PP_1261

23. D-Gluconate:(acceptor) 2-oxidoreductase, EC 1.1.99.3
   FAD + D-Gluconic acid <=> FADH2 + 2-Keto-D-gluconic acid  (system)
   Genes: PP_3383 or PP_3384

24. beta-D-glucose-6-phosphate:NADP+ 1-oxoreductase, EC 1.1.1.49, 1.1.1.363
   NADP+ + beta-D-Glucose 6-phosphate <=> NADPH + H+ + D-Glucono-1,5-lactone 6-phosphate  (system)
   Genes: PP_5351 or PP_1022 or PP_4042

25. beta-D-glucose-6-phosphate:NAD+ 1-oxidoreductase, EC 1.1.1.363, 1.1.1.388
   NAD+ + beta-D-Glucose 6-phosphate <=> NADH + H+ + D-Glucono-1,5-lactone 6-phosphate  (system)
   Genes: PP_5351 or PP_1022 or PP_4042

26. Deoxyribokinase, EC 2.7.1.15
   ADP + 2-Deoxy-D-ribose 5-phosphate <=> ATP + Deoxyribose  (system)
   Genes: PP_2458

27. ATP:ribose-1,5-bisphosphate phosphotransferase, EC 2.7.4.23
   ATP + D-Ribose 1,5-bisphosphate => ADP + 5-Phospho-alpha-D-ribose 1-diphosphate  (system)
   Genes: PP_4469

28. ATP:(R)-glycerate 2-phosphotransferase, EC 2.7.1.165
   ATP + D-Glycerate <=> ADP + 2-Phospho-D-glycerate  (system)
   Genes: PP_3178 or PP_4300

Genes: PP_1661, PP_0722, PP_2744, PP_2458, PP_5150, PP_3578, PP_1777, PP_5288, PP_1914, PP_2783, PP_1946, PP_1953, PP_1852, PP_3926, PP_3073, PP_2784, PP_2723, PP_1817, PP_3547, PP_2794, PP_2002, PP_1951, PP_2503, PP_4043, PP_0415, PP_4965, PP_3416, PP_3376, PP_1261, PP_3383, PP_3384, PP_2168, PP_2021, PP_1010, PP_3378, PP_5351, PP_1022, PP_4042, PP_1024, PP_1444, PP_3569, PP_4469, PP_3178, PP_4300